De Novo Triacylglycerol Biosynthesis TG(14:0/18:1(9Z)/22:1(13Z)) (SMP0088111, PW089130)

Organism: Rattus norvegicus
Category: Metabolic

Description:
A triglyceride (TG, triacylglycerol, TAG, or triacylglyceride) is an ester derived from glycerol and three fatty acids. Triglycerides are the main constituents of body fat in humans and other animals, as well as vegetable fat. They are also present in the blood to enable the bidirectional transference of adipose fat and blood glucose from the liver, and are a major component of human skin oils (Wikipedia). De novo biosynthesis of triglycerides is also known as the phosphatidic acid pathway, and it is mainly associated with the liver and adipose tissue. All membrane-localized enzymes are coloured dark green in the image. First, dihydroxyacetone phosphate (or glycerone phosphate) from glycolysis is used by the cytosolic enzyme glycerol-3-phosphate dehydrogenase [NAD(+)] to synthesize sn-glycerol 3-phosphate. Second, the mitochondrial outer membrane enzyme glycerol-3-phosphate acyltransferase esterifies an acyl-group to the sn-1 position of sn-glycerol 3-phosphate to form 1-acyl-sn-glycerol 3-phosphate (lysophosphatidic acid or LPA). The next three steps are localized to the endoplasmic reticulum membrane. The enzyme 1-acyl-sn-glycerol-3-phosphate acyltransferase converts LPA into phosphatidic acid (1,2-diacyl-sn-glycerol 3-phosphate) by esterifying an acyl-group to the sn-2 position of the glycerol backbone. Next, magnesium-dependent phosphatidate phosphatase catalyzes the conversion of phosphatidic acid into diacylglycerol. Last, the enzyme diacylglycerol O-acyltransferase synthesizes triacylglycerol from diacylglycerol and a fatty acyl-CoA.

Reactions and transport:
1. NADH + Dihydroxyacetone phosphate + Hydrogen Ion => NAD + Glycerol 3-phosphate; catalyst: Glycerol-3-phosphate dehydrogenase [NAD(+)], cytoplasmic (Gpd1l)
2. Tetradecanoyl-CoA + Glycerol 3-phosphate => Coenzyme A + LPA(14:0/0:0); catalyst: Glycerol-3-phosphate acyltransferase 2, mitochondrial (Gpat2)
3. Transport: LPA(14:0/0:0) [Mitochondrial Outer Membrane] => LPA(14:0/0:0) [Endoplasmic Reticulum Membrane]
4. Oleoyl-CoA + LPA(14:0/0:0) => Coenzyme A + PA(14:0/18:1(9Z)); catalyst: 1-acylglycerol-3-phosphate O-acyltransferase 1
5. Water + PA(14:0/18:1(9Z)) => DG(14:0/18:1(9Z)/0:0) + Phosphate; catalyst: Lipin 2
6. DG(14:0/18:1(9Z)/0:0) + Erucoyl-CoA => Coenzyme A + TG(14:0/18:1(9Z)/22:1(13Z)); catalyst: Diacylglycerol O-acyltransferase (Dgat1)

Linked pathways:
Glycolysis via Dihydroxyacetone phosphate

Proteins:
Glycerol-3-phosphate dehydrogenase [NAD(+)] (Gpd1l, D3ZAP9); Glycerol-3-phosphate acyltransferase 2, mitochondrial (Gpat2, D3ZI76); 1-acylglycerol-3-phosphate O-acyltransferase 1; Lipin 2; Diacylglycerol O-acyltransferase 1 (Dgat1, Q9ERM3)

Metabolites:
Coenzyme A; DG(14:0/18:1(9Z)/0:0); Dihydroxyacetone phosphate; Erucoyl-CoA; Glycerol 3-phosphate; Hydrogen Ion; LPA(14:0/0:0); NAD; NADH; Oleoyl-CoA; PA(14:0/18:1(9Z)); Phosphate; TG(14:0/18:1(9Z)/22:1(13Z)); Tetradecanoyl-CoA; Water